Pyrimidine metabolism in an organism or community that the file does not name
Subsystem of L_gasseri (behzadk/ParaGEM), a genome-scale metabolic model of an organism or community that the file does not name. It holds 3 reactions and 2 genes.
The model file names no subsystems; reactions are grouped by the subsystem or pathway that their identifiers have in BiGG, VMH, KEGG or MetaCyc, so a group may be only a fragment of its pathway.

- DCMP + H+ + H2O <=> DUMP + Ammonium in the cytosol. DCMP deaminase (EC 3.5.4.12), encoded by ABJ59612_1.
- Cytidine + ITP => CMP + H+ + IDP in the cytosol. ITP:cytidine 5'-phosphotransferase (EC 2.7.1.48), encoded by ABJ59934_1.
- ITP + Uridine => H+ + IDP + UMP in the cytosol. Uridine kinase (ITP:Uridine) (EC 2.7.1.48), encoded by ABJ59934_1.